# Cardiolipin Biosynthesis CL(15:0/15:0/i-21:0/i-22:0) (SMP0204651)

Organism: Homo sapiens
Category: Metabolite Pathway / Metabolic

## Reactions among these elements
1. Dihydroxyacetone phosphate + NADH => Glycerol 3-phosphate + NAD; catalyst: Glycerol-3-phosphate dehydrogenase [NAD(+)], cytoplasmic (GPD1)
2. CDP-DG(15:0/15:0) + Glycerol 3-phosphate => PGP(15:0/15:0) + Cytidine monophosphate; catalyst: CDP-diacylglycerol--glycerol-3-phosphate 3-phosphatidyltransferase, mitochondrial
3. Pentadecanoyl-CoA + Glycerol 3-phosphate => Coenzyme A + LysoPA(15:0/0:0); catalyst: Glycerol-3-phosphate acyltransferase (GPAM), glycerol-3-phosphate acyltransferase
4. LysoPA(15:0/0:0) + Pentadecanoyl-CoA => Coenzyme A + PA(15:0/15:0); catalyst: 1-Acyl-sn-glycerol-3-phosphate acyltransferase epsilon

## Proteins
Glycerol-3-phosphate dehydrogenase [NAD(+)], cytoplasmic (GPD1, P21695); 1-Acyl-sn-glycerol-3-phosphate acyltransferase epsilon (AGPAT5, Q9NUQ2); Phosphatidate cytidylyltransferase 2 (CDS2, O95674); CDP-diacylglycerol--glycerol-3-phosphate 3-phosphatidyltransferase, mitochondrial (PGS1, Q32NB8); Phosphatidylglycerophosphatase and protein-tyrosine phosphatase 1 (PTPMT1, Q8WUK0); Cardiolipin synthase (CRLS1, Q9UJA2); Glycerol-3-phosphate acyltransferase

## Genes in the diagram
GPAM

## Metabolites
CDP-DG(15:0/15:0); CDP-DG(i-21:0/i-22:0); Coenzyme A; Cytidine monophosphate; Cytidine triphosphate; Dihydroxyacetone phosphate; Glycerol 3-phosphate; Hydrogen Ion; LysoPA(15:0/0:0); NAD; NADH; PA(15:0/15:0); Pentadecanoyl-CoA; PG(16:0/16:0); PGP(15:0/15:0); Phosphate; Pyrophosphate; Water

## Description
Cardiolipin (CL) is an important component of the inner mitochondrial membrane where it constitutes about 20% of the total lipid composition. It is essential for the optimal function of numerous enzymes that are involved in mitochondrial energy metabolism (Wikipedia). Cardiolipin biosynthesis occurs mainly in the mitochondria, but there also exists an alternative synthesis route for CDP-diacylglycerol that takes place in the endoplasmic reticulum. This second route may supplement this pathway. All membrane-localized enzymes are coloured dark green in the image. First, dihydroxyacetone phosphate (or glycerone phosphate) from glycolysis is used by the cytosolic enzyme glycerol-3-phosphate dehydrogenase [NAD(+)] to synthesize sn-glycerol 3-phosphate. Second, the mitochondrial outer membrane enzyme glycerol-3-phosphate acyltransferase esterifies an acyl-group to the sn-1 position of sn-glycerol 3-phosphate to form 1-acyl-sn-glycerol 3-phosphate (lysophosphatidic acid or LPA). Third, the enzyme 1-acyl-sn-glycerol-3-phosphate acyltransferase converts LPA into phosphatidic acid (PA or 1,2-diacyl-sn-glycerol 3-phosphate) by esterifying an acyl-group to the sn-2 position of the glycerol backbone. PA is then transferred to the inner mitochondrial membrane to continue cardiolipin synthesis. Fourth, magnesium-dependent phosphatidate cytidylyltransferase catalyzes the conversion of PA into CDP-diacylglycerol. Fifth, CDP-diacylglycerol--glycerol-3-phosphate 3-phosphatidyltransferase synthesizes phosphatidylglycerophosphate (PGP). Sixth, phosphatidylglycerophosphatase and protein-tyrosine phosphatase dephosphorylates PGP to form phosphatidylglycerol (PG). Last, cardiolipin synthase catalyzes the synthesis of cardiolipin by transferring a phosphatidyl group from a second CDP-diacylglycerol to PG. It requires a divalent metal cation cofactor.

## References
PMID 16678169, PMID 21173190, PMID 22409430, PMID 18238778, PMID 16460752, PMID 24549054, PMID 7772607, PMID 14702039, PMID 17974005